Benzoate degradation in Streptococcus pyogenes M1 476
Subsystem of 1207470.4 (emmamglass/Bacterial_Pathogens_GENRE_Database), a genome-scale metabolic model of Streptococcus pyogenes M1 476. It holds 3 reactions and 3 genes.
The model file names no subsystems; reactions are grouped by the subsystem or pathway that their identifiers have in BiGG, VMH, KEGG or MetaCyc, so a group may be only a fragment of its pathway.
Identifiers like too:C7K38_03785 are KEGG genes, often of other species, which seem to stand in for this genome's matching genes.

reaction | equation | compartment | EC | gene rule | PMID
rxn00587_c: Catechol:oxygen 2,3-oxidoreductase(decyclizing) | Catechol + O2 => 2-Hydroxymuconic semialdehyde + H+ | cytosol | 1.13.11.2 | too:C7K38_03785 or spy:SPy_2103 | -
rxn07602_c: 2,3-dihydroxybenzenesulfonate 2,3-dioxygenase | 3-Sulfocatechol + H2O + O2 => Sulfite + 2-Hydroxymuconate + 2 H+ | cytosol | 1.13.11.2 | too:C7K38_03785 or spy:SPy_2103 | -
rxn02788_c: 4-oxalocrotonate tautomerase | 2-Hydroxymuconate <=> 4-Oxalocrotonate | cytosol | 5.3.2.-, 5.3.2.6 | spy:SPy_1139 | -